model with BCC7051 biomass (nachonase/corOryzae): Fatty acid oxidation
Organism: an organism or community that the file does not name
4 reactions and 10 genes.

reaction | equation | compartment | EC | gene rule | PMID
hexanoyl-CoA:electron-transfer flavoprotein 2,3-oxidoreductase | fad + hexanoyl-coa => fadh2 + trans-hex-2-enoyl-coa | cytosol | - | OAory_01009670 or OAory_01009820 or OAory_01031880 or OAory_01048750 | -
cis,cis-3,6-Dodecadienoyl-CoA delta3-cis-delta2-trans-isomerase | cis,cis-3,6-dodecadienoyl-coa => trans,cis-lauro-2,6-dienoyl-coa | cytosol | - | OAory_01015370 or OAory_01035520 | -
Long-chain-enoyl-CoA hydratase | 3-hydroxypalmitoyl-coa => trans-hexadec-2-enoyl-coa | cytosol | - | OAory_01006250 or OAory_01019100 or OAory_01023460 | -
Glutaryl-CoA dehydrogenase (ETF) | fad + glutaryl-coa => co2 + fadh2 + trans-but-2-enoyl-coa | cytosol | - | OAory_01101420 | -

Genes: OAory_01009670, OAory_01009820, OAory_01031880, OAory_01048750, OAory_01015370, OAory_01035520, OAory_01006250, OAory_01019100, OAory_01023460, OAory_01101420